One subsystem of SRR9220158.asm1 (Gibbons-Lab/2021_microbiome_course_data), a genome-scale metabolic model of an organism or community that the file does not name: 8 reactions and 14 genes.
The model file names no subsystems; reactions are grouped by the subsystem or pathway that their identifiers have in BiGG, VMH, KEGG or MetaCyc, so a group may be only a fragment of its pathway.

- Choline + NADP+ -> Betaine aldehyde + H+ + NADPH in the cytosol. CHOLD3, encoded by k141_159_45 or k141_19_20.
- Betaine aldehyde + FAD + H2O -> FADH2 + Glycine betaine + H+ in the cytosol. BEF, encoded by k141_77_178.
- Betaine aldehyde + H2O + NAD+ -> Glycine betaine + 2 H+ + NADH in the cytosol. Betaine-aldehyde dehydrogenase (EC 1.2.1.8), encoded by k141_77_177 or k141_94_22. Rhea 15305, 15306; KEGG R02565; MetaNetX MNXR96237.
- L-2,4-Diaminobutanoate + 2-Oxoglutarate + H+ -> L-Aspartate 4-semialdehyde + L-Glutamate in the cytosol. DABAAT (EC 2.6.1.76), encoded by k141_137_62. Rhea 11160, 11161; KEGG R06977; MetaNetX MNXR97074.
- Glycine + H+ + Lipoylprotein S2X -> S Aminomethyldihydrolipoylprotein CH6NS2X + CO2 in the cytosol. Glycine-cleavage complex (EC 1.4.4.2), encoded by k141_114_83 or (k141_114_81 and k141_114_83) or (k141_114_82 and k141_114_83) or (k141_114_82 and k141_114_83 and k141_78_85). KEGG R03425; MetaNetX MNXR100067.
- 2-Oxobutanoate + CoA + NAD+ -> CO2 + NADH + Propanoyl-CoA in the cytosol. 2-Oxobutanoate dehydrogenase, cytosolic, encoded by (k141_77_184 and k141_78_86) or (k141_78_85 and k141_78_86). Rhea 33223, 33224; MetaNetX MNXR102133.
- L-Serine <-> D-Serine in the cytosol. Serine racemase (EC 5.1.1.10, 5.1.1.18), encoded by k141_181_47. Rhea 10980, 10981; KEGG R00589; MetaNetX MNXR104348.
- L-Serine -> H+ + Ammonia + Pyruvate in the cytosol. L-serine ammonia-lyase (EC 4.3.1.15, 4.3.1.17, 4.3.1.19), encoded by k141_123_72. Rhea 19169, 19170; KEGG R00220, R00223; MetaNetX MNXR104339.

Genes: k141_77_178, k141_77_177, k141_94_22, k141_159_45, k141_19_20, k141_137_62, k141_114_83, k141_114_81, k141_114_82, k141_78_85, k141_77_184, k141_78_86, k141_181_47, k141_123_72

Subsystem: Glycine, serine and threonine metabolism